Phenylalanine, tyrosine and tryptophan biosynthesis in an organism or community that the file does not name
Subsystem of FSW8-bin-1_model_KBase_model (celawson87/reverseEcology), a genome-scale metabolic model of an organism or community that the file does not name. It holds 18 reactions and 19 genes.
The model file names no subsystems; reactions are grouped by the subsystem or pathway that their identifiers have in BiGG, VMH, KEGG or MetaCyc, so a group may be only a fragment of its pathway.

- NADP + Pretyrosine => NADPH + CO2 + L-Tyrosine in the cytosol_0. L arogenate NADP oxidoreductase (EC 1.3.1.78, 1.3.1.79), encoded by FSW8-bin-1.genome.CDS.1558.
- ATP + Shikimate <=> ADP + H+ + 3-phosphoshikimate in the cytosol_0. ATP:shikimate 3-phosphotransferase (EC 2.7.1.71), encoded by FSW8-bin-1.genome.CDS.2824.
- Phosphoenolpyruvate + 3-phosphoshikimate <=> Phosphate + 5-O--1-Carboxyvinyl-3-phosphoshikimate in the cytosol_0. Phosphoenolpyruvate 3 phosphoshikimate 5 O 1 carboxyvinyl transferase (EC 2.5.1.19), encoded by FSW8-bin-1.genome.CDS.1557.
- 5-O--1-Carboxyvinyl-3-phosphoshikimate => Phosphate + Chorismate in the cytosol_0. 5 O 1 Carboxyvinyl 3 phosphoshikimate phosphate lyase chorismate forming (EC 4.2.3.5), encoded by FSW8-bin-1.genome.CDS.2823.
- L-Glutamine + Chorismate => Pyruvate + L-Glutamate + H+ + Anthranilate in the cytosol_0. Chorismate pyruvate-lyase (amino-accepting) (EC 4.1.3.27), encoded by ((FSW8-bin-1.genome.CDS.1650) and (FSW8-bin-1.genome.CDS.1649)) or ((FSW8-bin-1.genome.CDS.2910)).
- Anthranilate + PRPP => PPi + H+ + N-5-phosphoribosyl-anthranilate in the cytosol_0. N 5 Phospho D ribosylanthranilate pyrophosphate phosphoribosyl transferase (EC 2.4.2.18), encoded by FSW8-bin-1.genome.CDS.1548.
- N-5-phosphoribosyl-anthranilate <=> 1-(2-carboxyphenylamino)-1-deoxyribulose 5-phosphate in the cytosol_0. N-(5-Phospho-beta-D-ribosyl)anthranilate ketol-isomerase (EC 5.3.1.24), encoded by FSW8-bin-1.genome.CDS.1546.
- H+ + 1-(2-carboxyphenylamino)-1-deoxyribulose 5-phosphate => H2O + CO2 + Indoleglycerol phosphate in the cytosol_0. 1 2 Carboxyphenylamino 1 deoxy D ribulose 5 phosphate carboxy lyasecyclizing (EC 4.1.1.48), encoded by FSW8-bin-1.genome.CDS.1547.
- Indoleglycerol phosphate <=> Glyceraldehyde3-phosphate + indol in the cytosol_0. 1S 2R 1 C indol 3 ylglycerol 3 phosphate D glyceraldehyde 3 phosphate lyase (EC 4.1.2.8, 4.2.1.20), encoded by ((FSW8-bin-1.genome.CDS.1545) and (FSW8-bin-1.genome.CDS.1544)) or ((FSW8-bin-1.genome.CDS.2484)).
- L-Serine + indol => H2O + L-Tryptophan in the cytosol_0. L serine hydro lyase adding indole L tryptophan forming (EC 4.2.1.122, 4.2.1.20), encoded by ((FSW8-bin-1.genome.CDS.1544) and (FSW8-bin-1.genome.CDS.1545)) or ((FSW8-bin-1.genome.CDS.2484)).
- Chorismate => Prephenate in the cytosol_0. Chorismate pyruvatemutase (EC 5.4.99.5), encoded by FSW8-bin-1.genome.CDS.1559.
- H+ + Prephenate => H2O + CO2 + Phenylpyruvate in the cytosol_0. prephenate hydro lyase decarboxylating phenylpyruvate forming (EC 4.2.1.51, 4.2.1.91), encoded by FSW8-bin-1.genome.CDS.2417.
- NH3 + Chorismate => H2O + Pyruvate + H+ + Anthranilate in the cytosol_0. chorismate pyruvate lyase amino accepting anthranilate forming (EC 4.1.3.27), encoded by ((FSW8-bin-1.genome.CDS.1649) and (FSW8-bin-1.genome.CDS.1650)) or ((FSW8-bin-1.genome.CDS.2910)).
- NADP + Shikimate <=> NADPH + H+ + 3-Dehydroshikimate in the cytosol_0. Shikimate NADP 3 oxidoreductase (EC 1.1.1.25, 1.1.1.282), encoded by FSW8-bin-1.genome.CDS.1609.
- H2O + Phosphoenolpyruvate + D-Erythrose4-phosphate => Phosphate + DAHP in the cytosol_0. Phosphoenolpyruvate D erythrose 4 phosphate C 1 carboxyvinyltransferase phosphate hydrolysing 2 carboxy 2 oxoethyl forming (EC 2.5.1.54, 4.1.2.15), encoded by FSW8-bin-1.genome.CDS.1700.
- DAHP => Phosphate + 5-Dehydroquinate in the cytosol_0. 2 Dehydro 3 deoxy D arabino heptonate 7 phosphate phosphate lyase cyclyzing (EC 4.2.3.4), encoded by FSW8-bin-1.genome.CDS.2825.
- 5-Dehydroquinate => H2O + 3-Dehydroshikimate in the cytosol_0. 3-Dehydroquinate hydro-lyase (EC 4.2.1.10), encoded by FSW8-bin-1.genome.CDS.2826.
- NAD + Pretyrosine => NADH + CO2 + L-Tyrosine in the cytosol_0. L-arogenate:NAD+ oxidoreductase (EC 1.3.1.43, 1.3.1.79), encoded by FSW8-bin-1.genome.CDS.1558.